AGORA2 Enterococcus faecalis TX1346: NAD metabolism
Organism: Enterococcus faecalis TX1346
14 reactions and 18 genes.

1. NAD Kinase, EC 2.7.1.23
   ATP + NAD+ → ADP + H+ + NADP+  (cytosol)
   Genes: WP_002395487.1 or HMPREF9519_RS09425

2. NAD kinase (dTTP), EC 2.7.1.23
   dTTP + NAD+ → dTDP + H+ + NADP+  (cytosol)
   Genes: HMPREF9519_RS09425 or WP_002395487.1

3. nicotinamide-nucleotide adenylyltransferase, EC 2.7.7.1, 2.7.7.18
   ATP + H+ + NMN → NAD+ + Diphosphate  (cytosol)
   Genes: HMPREF9519_RS08640

4. NMN phosphatase, EC 3.1.3.2
   ADP + H+ + NMN → ATP + N-Ribosylnicotinamide  (cytosol)
   Genes: HMPREF9519_RS05980

5. Purine-Nucleoside Phosphorylase, EC 2.4.2.-, 2.4.2.1
   phosphate + N-Ribosylnicotinamide ⇌ H+ + Nicotinamide + alpha-D-Ribose 1-phosphate  (cytosol)
   Genes: (HMPREF9519_RS14785 or HMPREF9519_RS14790) or HMPREF9519_RS14790 or (WP_002396136.1 or WP_002356180.1)

6. nicotinamidase, EC 3.5.1.19
   H2O + Nicotinamide → Nicotinate + Ammonium  (cytosol)
   Genes: HMPREF9519_RS13460

7. NAPRTase, EC 2.4.2.11
   H+ + Nicotinate + 5-Phospho-alpha-D-ribose 1-diphosphate → Nicotinate D-ribonucleotide + Diphosphate  (cytosol)
   Genes: WP_002356538.1 or HMPREF9519_RS11390

8. Nicotinate-Nucleotide Adenylyltransferase, EC 2.7.7.1, 2.7.7.18
   ATP + H+ + Nicotinate D-ribonucleotide → Deamino-NAD+ + Diphosphate  (cytosol)
   Genes: 749516.3.1034.peg

9. NAD synthase (nh3), EC 6.3.1.5, 6.3.5.1
   ATP + Deamino-NAD+ + Ammonium → AMP + H+ + NAD+ + Diphosphate  (cytosol)
   Genes: 749516.3.1584.peg

10. NAD Synthase (Glutamine-Hydrolysing), EC 6.3.5.1
   ATP + Deamino-NAD+ + L-glutamine + H2O → AMP + L-glutamate + H+ + NAD+ + Diphosphate  (cytosol)
   Genes: WP_002357271.1

11. Nicotinate-nucleotide dimethylbenzimidazole phosphoribosyltransferase, EC 2.4.2.21
   5,6-Dimethylbenzimidazole + Nicotinate D-ribonucleotide → N1-(5-Phospho-alpha-D-ribosyl)-5,6-dimethylbenzimidazole + H+ + Nicotinate  (cytosol)

12. nucleotide phosphatase, EC 2.4.2.1
   H+ + Nicotinate + alpha-D-Ribose 1-phosphate ⇌ Nicotinate D-ribonucleoside + phosphate  (cytosol)
   Genes: (HMPREF9519_RS14785 or HMPREF9519_RS14790) or (WP_002396136.1 or WP_002356180.1)

13. Nicotinate D-Ribonucleotide Phosphohydrolase, EC 3.1.3.-, 3.1.3.5
   H2O + Nicotinate D-ribonucleotide → Nicotinate D-ribonucleoside + phosphate  (cytosol)
   Genes: WP_002425438.1 or HMPREF9519_RS07255

14. NADH peroxidase
   Hydrogen peroxide + H+ + NADH → 2 H2O + NAD+  (cytosol)
   Genes: (WP_002357926.1 or HMPREF9519_RS06780) or (HMPREF9519_RS06780 or WP_002357926.1)